Mus musculus (SchroederLabWSU/ecMMU1868-TPS): Nucleotide interconversion (part 3 of 3)
Organism: Mus musculus
488 reactions and 114 genes.

reaction | equation | compartment | EC | gene rule | PMID
Nucleoside-diphosphatase (GDP), extracellular | Guanosine-5'-Diphosphate + Water => Guanosine-5'-Monophosphate + Proton + Orthophosphate | extracellular | 3.6.1.42, 3.6.1.5, 3.6.1.6 | Cant1 | -
5'-nucleotidase (GMP), extracellular | Guanosine-5'-Monophosphate + Water => Guanosine + Orthophosphate | extracellular | 3.1.3.5 | Nt5e | -
5'-nucleotidase (GMP), extracellular | Guanosine-5'-Monophosphate + Water => Guanosine + Orthophosphate | extracellular | 3.1.3.5 | Nt5c | -
Nucleoside-diphosphatase (GDP), extracellular | Guanosine-5'-Diphosphate + Water => Guanosine-5'-Monophosphate + Proton + Orthophosphate | extracellular | 3.6.1.42, 3.6.1.5, 3.6.1.6 | Entpd1 | -
Nucleoside-diphosphatase (GDP), extracellular | Guanosine-5'-Diphosphate + Water => Guanosine-5'-Monophosphate + Proton + Orthophosphate | extracellular | 3.6.1.42, 3.6.1.5, 3.6.1.6 | Entpd8 | -
Nucleoside-diphosphatase (GDP), extracellular | Guanosine-5'-Diphosphate + Water => Guanosine-5'-Monophosphate + Proton + Orthophosphate | extracellular | 3.6.1.42, 3.6.1.5, 3.6.1.6 | Entpd3 | -
Nucleoside-triphosphatase (GTP) | Guanosine-5'-Triphosphate + Water => Guanosine-5'-Diphosphate + Proton + Orthophosphate | extracellular | 3.6.1.15, 3.6.1.5, 3.6.5.1, 3.6.5.2, 3.6.5.3, 3.6.5.4, 3.6.5.5, 3.6.5.6 | Entpd1 | -
Nucleoside-triphosphatase (GTP) | Guanosine-5'-Triphosphate + Water => Guanosine-5'-Diphosphate + Proton + Orthophosphate | extracellular | 3.6.1.15, 3.6.1.5, 3.6.5.1, 3.6.5.2, 3.6.5.3, 3.6.5.4, 3.6.5.5, 3.6.5.6 | Entpd8 | -
Nucleoside-triphosphatase (GTP) | Guanosine-5'-Triphosphate + Water => Guanosine-5'-Diphosphate + Proton + Orthophosphate | extracellular | 3.6.1.15, 3.6.1.5, 3.6.5.1, 3.6.5.2, 3.6.5.3, 3.6.5.4, 3.6.5.5, 3.6.5.6 | Entpd3 | -
3',5'-cyclic-nucleotide phosphodiesterase,Golgi | 3,5-Cyclic Adenosine Monophosphate + Water => Adenosine Monophosphate + Proton | Golgi | 3.1.4.17, 3.1.4.53 | Pde10a | -
3',5'-cyclic-nucleotide phosphodiesterase, Golgi | 3,5-Cyclic Guanosine Monophosphate + Water => Guanosine-5'-Monophosphate + Proton | Golgi | 3.1.4.17, 3.1.4.35 | Pde10a | -
Sulfate adenylyltransferase | Adenosine Triphosphate + Proton + Sulfate => 5-Adenylyl Sulfate + Diphosphate | cytoplasm | 2.7.7.4 | Papss2 | -
Adenylyl-sulfate kinase | 5-Adenylyl Sulfate + Adenosine Triphosphate => Adenosine Diphosphate + Proton + 3'-Phosphoadenylyl Sulfate | cytoplasm | 2.7.1.25 | Papss2 | -
3'-Phospho-5'-adenylyl sulfate 3'-phosphohydrolase | Water + 3'-Phosphoadenylyl Sulfate => 5-Adenylyl Sulfate + Orthophosphate | cytoplasm | 3.1.3.7 | Bpnt1 | -
Adenylyl-sulfate kinase | 5-Adenylyl Sulfate + Adenosine Triphosphate => Adenosine Diphosphate + Proton + 3'-Phosphoadenylyl Sulfate | cytoplasm | 2.7.1.25 | Papss1 | -
Sulfate adenylyltransferase | Adenosine Triphosphate + Proton + Sulfate => 5-Adenylyl Sulfate + Diphosphate | cytoplasm | 2.7.7.4 | Papss1 | -
Thymidine kinase (ATP:thymidine) | Adenosine Triphosphate + Thymidine => Adenosine Diphosphate + Deoxythymidine-5'-Phosphate + Proton | cytoplasm | 2.7.1.145, 2.7.1.21 | Tk2 | -
Thymidine kinase (ATP:thymidine) | Adenosine Triphosphate + Thymidine => Adenosine Diphosphate + Deoxythymidine-5'-Phosphate + Proton | cytoplasm | 2.7.1.145, 2.7.1.21 | Tk1 | -
Adentylate kinase  GTP | Adenosine Monophosphate + Guanosine-5'-Triphosphate => Adenosine Diphosphate + Guanosine-5'-Diphosphate | mitochondrion | 2.7.4.10, 2.7.4.4 | Ak3 | -
Adentylate kinase  GTP (reversible) | Adenosine Diphosphate + Guanosine-5'-Diphosphate => Adenosine Monophosphate + Guanosine-5'-Triphosphate | mitochondrion | 2.7.4.10, 2.7.4.4 | Ak3 | -
Nucleoside-diphosphate kinase (ATP:GDP), mitochondrial (reversible) | Adenosine Diphosphate + Guanosine-5'-Triphosphate => Adenosine Triphosphate + Guanosine-5'-Diphosphate | mitochondrion | 2.7.4.6 | Nme4 | -
Nucleoside-diphosphate kinase (ATP:GDP), mitochondrial | Adenosine Triphosphate + Guanosine-5'-Diphosphate => Adenosine Diphosphate + Guanosine-5'-Triphosphate | mitochondrion | 2.7.4.6 | Nme4 | -
Nucleoside-diphosphate kinase (ATP:GDP), mitochondrial (reversible) | Adenosine Diphosphate + Guanosine-5'-Triphosphate => Adenosine Triphosphate + Guanosine-5'-Diphosphate | mitochondrion | 2.7.4.6 | Nme6 | -
Nucleoside-diphosphate kinase (ATP:GDP), mitochondrial | Adenosine Triphosphate + Guanosine-5'-Diphosphate => Adenosine Diphosphate + Guanosine-5'-Triphosphate | mitochondrion | 2.7.4.6 | Nme6 | -
Cytidylate kinase (CMP,dGTP),nuclear | Cytidine 5'-Monophosphate + Deoxyguanosine-5'-Triphosphate => Cytidine-5'-DIphosphate + Deoxyguanosine-5'-Diphosphate | nucleus | - | Cmpk1 | -
Cytidylate kinase (CMP,dGTP),nuclear (reversible) | Cytidine-5'-DIphosphate + Deoxyguanosine-5'-Diphosphate => Cytidine 5'-Monophosphate + Deoxyguanosine-5'-Triphosphate | nucleus | - | Cmpk1 | -
Cytidylate kinase (CMP),nuclear | Adenosine Triphosphate + Cytidine 5'-Monophosphate => Adenosine Diphosphate + Cytidine-5'-DIphosphate | nucleus | 2.7.4.14, 2.7.4.25 | Cmpk1 | -
Cytidylate kinase (CMP),nuclear (reversible) | Adenosine Diphosphate + Cytidine-5'-DIphosphate => Adenosine Triphosphate + Cytidine 5'-Monophosphate | nucleus | 2.7.4.14, 2.7.4.25 | Cmpk1 | -
Cytidylate kinase (CMP),nuclear | Cytidine 5'-Monophosphate + Guanosine-5'-Triphosphate => Cytidine-5'-DIphosphate + Guanosine-5'-Diphosphate | nucleus | - | Cmpk1 | -
Cytidylate kinase (dCMP,CTP),nuclear (reversible) | Cytidine-5'-DIphosphate + Deoxycytidine-5'-Diphosphate => Cytidine-5'-Triphosphate + Deoxycytidylic Acid | nucleus | - | Cmpk1 | -
Cytidylate kinase (dCMP,CTP),nuclear | Cytidine-5'-Triphosphate + Deoxycytidylic Acid => Cytidine-5'-DIphosphate + Deoxycytidine-5'-Diphosphate | nucleus | - | Cmpk1 | -
Cytidylate kinase (CMP),nuclear (reversible) | Cytidine-5'-DIphosphate + Guanosine-5'-Diphosphate => Cytidine 5'-Monophosphate + Guanosine-5'-Triphosphate | nucleus | - | Cmpk1 | -
Cytidylate kinase (CMP,CTP),nuclear | Cytidine 5'-Monophosphate + Cytidine-5'-Triphosphate => 2 Cytidine-5'-DIphosphate | nucleus | - | Cmpk1 | -
Cytidylate kinase (CMP,CTP),nuclear (reversible) | 2 Cytidine-5'-DIphosphate => Cytidine 5'-Monophosphate + Cytidine-5'-Triphosphate | nucleus | - | Cmpk1 | -
Cytidylate kinase (CMP,UTP),nuclear | Cytidine 5'-Monophosphate + Uridine-5'-TrIphosphate => Cytidine-5'-DIphosphate + Uridine Diphosphate | nucleus | - | Cmpk1 | -
Cytidylate kinase (CMP,UTP),nuclear (reversible) | Cytidine-5'-DIphosphate + Uridine Diphosphate => Cytidine 5'-Monophosphate + Uridine-5'-TrIphosphate | nucleus | - | Cmpk1 | -
Cytidylate kinase (CMP,dATP),nuclear | Cytidine 5'-Monophosphate + Deoxyadenosine Triphosphate => Cytidine-5'-DIphosphate + Deoxyadenosine Diphosphate | nucleus | - | Cmpk1 | -
Cytidylate kinase (CMP,dATP),nuclear (reversible) | Cytidine-5'-DIphosphate + Deoxyadenosine Diphosphate => Cytidine 5'-Monophosphate + Deoxyadenosine Triphosphate | nucleus | - | Cmpk1 | -
Cytidylate kinase (CMP,dCTP),nuclear | Cytidine 5'-Monophosphate + Deoxycytidine-5'-Triphosphate => Cytidine-5'-DIphosphate + Deoxycytidine-5'-Diphosphate | nucleus | - | Cmpk1 | -
Cytidylate kinase (CMP,dCTP),nuclear (reversible) | Cytidine-5'-DIphosphate + Deoxycytidine-5'-Diphosphate => Cytidine 5'-Monophosphate + Deoxycytidine-5'-Triphosphate | nucleus | - | Cmpk1 | -
Cytidylate kinase (dCMP,dCTP),nuclear | Deoxycytidylic Acid + Deoxycytidine-5'-Triphosphate => 2 Deoxycytidine-5'-Diphosphate | nucleus | - | Cmpk1 | -
Cytidylate kinase (dCMP,dGTP),nuclear (reversible) | Deoxycytidine-5'-Diphosphate + Deoxyguanosine-5'-Diphosphate => Deoxycytidylic Acid + Deoxyguanosine-5'-Triphosphate | nucleus | - | Cmpk1 | -
Cytidylate kinase (dCMP,dGTP),nuclear | Deoxycytidylic Acid + Deoxyguanosine-5'-Triphosphate => Deoxycytidine-5'-Diphosphate + Deoxyguanosine-5'-Diphosphate | nucleus | - | Cmpk1 | -
Cytidylate kinase (dCMP,dCTP),nuclear (reversible) | 2 Deoxycytidine-5'-Diphosphate => Deoxycytidylic Acid + Deoxycytidine-5'-Triphosphate | nucleus | - | Cmpk1 | -
Cytidylate kinase (dCMP,dATP),nuclear | Deoxyadenosine Triphosphate + Deoxycytidylic Acid => Deoxyadenosine Diphosphate + Deoxycytidine-5'-Diphosphate | nucleus | - | Cmpk1 | -
Cytidylate kinase (dCMP,dATP),nuclear (reversible) | Deoxyadenosine Diphosphate + Deoxycytidine-5'-Diphosphate => Deoxyadenosine Triphosphate + Deoxycytidylic Acid | nucleus | - | Cmpk1 | -
Nucleoside-diphosphate kinase (ATP:dADP), nuclear (reversible) | Adenosine Diphosphate + Deoxyadenosine Triphosphate => Adenosine Triphosphate + Deoxyadenosine Diphosphate | nucleus | 2.7.4.6 | Nme2 and Nme1 | -
Nucleoside-diphosphate kinase (ATP:dADP), nuclear | Adenosine Triphosphate + Deoxyadenosine Diphosphate => Adenosine Diphosphate + Deoxyadenosine Triphosphate | nucleus | 2.7.4.6 | Nme2 and Nme1 | -
Nucleoside-diphosphate kinase (ATP:dADP), nuclear (reversible) | Adenosine Diphosphate + Deoxyadenosine Triphosphate => Adenosine Triphosphate + Deoxyadenosine Diphosphate | nucleus | 2.7.4.6 | Nme1 and Nme2 | -
Nucleoside-diphosphate kinase (ATP:dADP), nuclear | Adenosine Triphosphate + Deoxyadenosine Diphosphate => Adenosine Diphosphate + Deoxyadenosine Triphosphate | nucleus | 2.7.4.6 | Nme1 and Nme2 | -
UMP kinase (dATP),nuclear | Deoxyadenosine Triphosphate + Uridine-5'-Monophosphate => Deoxyadenosine Diphosphate + Uridine Diphosphate | nucleus | - | Cmpk1 | -
UMP kinase (dATP),nuclear (reversible) | Deoxyadenosine Diphosphate + Uridine Diphosphate => Deoxyadenosine Triphosphate + Uridine-5'-Monophosphate | nucleus | - | Cmpk1 | -
UMP kinase (CTP),nuclear | Cytidine-5'-Triphosphate + Uridine-5'-Monophosphate => Cytidine-5'-DIphosphate + Uridine Diphosphate | nucleus | - | Cmpk1 | -
Nucleoside-diphosphate kinase (ATP:CDP),nuclear | Adenosine Triphosphate + Cytidine-5'-DIphosphate => Adenosine Diphosphate + Cytidine-5'-Triphosphate | nucleus | 2.7.4.6 | Nme2 and Nme1 | -
Nucleoside-diphosphate kinase (ATP:CDP),nuclear (reversible) | Adenosine Diphosphate + Cytidine-5'-Triphosphate => Adenosine Triphosphate + Cytidine-5'-DIphosphate | nucleus | 2.7.4.6 | Nme2 and Nme1 | -
Nucleoside-diphosphate kinase (ATP:CDP),nuclear | Adenosine Triphosphate + Cytidine-5'-DIphosphate => Adenosine Diphosphate + Cytidine-5'-Triphosphate | nucleus | 2.7.4.6 | Nme1 and Nme2 | -
Nucleoside-diphosphate kinase (ATP:CDP),nuclear (reversible) | Adenosine Diphosphate + Cytidine-5'-Triphosphate => Adenosine Triphosphate + Cytidine-5'-DIphosphate | nucleus | 2.7.4.6 | Nme1 and Nme2 | -
UMP kinase (CTP),nuclear (reversible) | Cytidine-5'-DIphosphate + Uridine Diphosphate => Cytidine-5'-Triphosphate + Uridine-5'-Monophosphate | nucleus | - | Cmpk1 | -
UMP kinase (UTP),nuclear | Uridine-5'-Monophosphate + Uridine-5'-TrIphosphate => 2 Uridine Diphosphate | nucleus | - | Cmpk1 | -
Cytidylate kinase (dCMP,CTP),nuclear (reversible) | Deoxycytidine-5'-Diphosphate + Uridine Diphosphate => Deoxycytidylic Acid + Uridine-5'-TrIphosphate | nucleus | - | Cmpk1 | -
Cytidylate kinase (dCMP,CTP),nuclear | Deoxycytidylic Acid + Uridine-5'-TrIphosphate => Deoxycytidine-5'-Diphosphate + Uridine Diphosphate | nucleus | - | Cmpk1 | -
Cytidylate kinase (dCMP),nuclear (reversible) | Adenosine Diphosphate + Deoxycytidine-5'-Diphosphate => Adenosine Triphosphate + Deoxycytidylic Acid | nucleus | 2.7.4.13, 2.7.4.14, 2.7.4.25 | Cmpk1 | -
Cytidylate kinase (dCMP),nuclear | Adenosine Triphosphate + Deoxycytidylic Acid => Adenosine Diphosphate + Deoxycytidine-5'-Diphosphate | nucleus | 2.7.4.13, 2.7.4.14, 2.7.4.25 | Cmpk1 | -
Cytidylate kinase (dCMP,GTP),nuclear (reversible) | Deoxycytidine-5'-Diphosphate + Guanosine-5'-Diphosphate => Deoxycytidylic Acid + Guanosine-5'-Triphosphate | nucleus | - | Cmpk1 | -
Cytidylate kinase (dCMP,GTP),nuclear | Deoxycytidylic Acid + Guanosine-5'-Triphosphate => Deoxycytidine-5'-Diphosphate + Guanosine-5'-Diphosphate | nucleus | - | Cmpk1 | -
Nucleoside-diphosphate kinase (ATP:dCDP), nuclear | Adenosine Triphosphate + Deoxycytidine-5'-Diphosphate => Adenosine Diphosphate + Deoxycytidine-5'-Triphosphate | nucleus | 2.7.4.6 | Nme2 and Nme1 | -
Nucleoside-diphosphate kinase (ATP:dCDP), nuclear (reversible) | Adenosine Diphosphate + Deoxycytidine-5'-Triphosphate => Adenosine Triphosphate + Deoxycytidine-5'-Diphosphate | nucleus | 2.7.4.6 | Nme2 and Nme1 | -
Nucleoside-diphosphate kinase (ATP:dCDP), nuclear | Adenosine Triphosphate + Deoxycytidine-5'-Diphosphate => Adenosine Diphosphate + Deoxycytidine-5'-Triphosphate | nucleus | 2.7.4.6 | Nme1 and Nme2 | -
Nucleoside-diphosphate kinase (ATP:dCDP), nuclear (reversible) | Adenosine Diphosphate + Deoxycytidine-5'-Triphosphate => Adenosine Triphosphate + Deoxycytidine-5'-Diphosphate | nucleus | 2.7.4.6 | Nme1 and Nme2 | -
UMP kinase (dCTP),nuclear (reversible) | Deoxycytidine-5'-Diphosphate + Uridine Diphosphate => Deoxycytidine-5'-Triphosphate + Uridine-5'-Monophosphate | nucleus | - | Cmpk1 | -
UMP kinase (dCTP),nuclear | Deoxycytidine-5'-Triphosphate + Uridine-5'-Monophosphate => Deoxycytidine-5'-Diphosphate + Uridine Diphosphate | nucleus | - | Cmpk1 | -
Deoxycytidine kinase, nuclear (UTP) (reversible) | Deoxycytidylic Acid + Proton + Uridine Diphosphate => Deoxycytidine + Uridine-5'-TrIphosphate | nucleus | 2.7.1.74 | Dck | -
Deoxycytidine kinase, nuclear (ATP) | Adenosine Triphosphate + Deoxycytidine => Adenosine Diphosphate + Deoxycytidylic Acid + Proton | nucleus | 2.7.1.145, 2.7.1.213, 2.7.1.74 | Dck | -
Deoxycytidine kinase, nuclear (ATP) (reversible) | Adenosine Diphosphate + Deoxycytidylic Acid + Proton => Adenosine Triphosphate + Deoxycytidine | nucleus | 2.7.1.145, 2.7.1.213, 2.7.1.74 | Dck | -
Deoxycytidine kinase, nuclear (UTP) | Deoxycytidine + Uridine-5'-TrIphosphate => Deoxycytidylic Acid + Proton + Uridine Diphosphate | nucleus | 2.7.1.74 | Dck | -
Nucleoside-diphosphate kinase (ATP:UDP), nuclear | Adenosine Triphosphate + Uridine Diphosphate => Adenosine Diphosphate + Uridine-5'-TrIphosphate | nucleus | 2.7.4.6 | Nme2 and Nme1 | -
Nucleoside-diphosphate kinase (ATP:UDP), nuclear (reversible) | Adenosine Diphosphate + Uridine-5'-TrIphosphate => Adenosine Triphosphate + Uridine Diphosphate | nucleus | 2.7.4.6 | Nme2 and Nme1 | -
Nucleoside-diphosphate kinase (ATP:UDP), nuclear | Adenosine Triphosphate + Uridine Diphosphate => Adenosine Diphosphate + Uridine-5'-TrIphosphate | nucleus | 2.7.4.6 | Nme1 and Nme2 | -
Nucleoside-diphosphate kinase (ATP:UDP), nuclear (reversible) | Adenosine Diphosphate + Uridine-5'-TrIphosphate => Adenosine Triphosphate + Uridine Diphosphate | nucleus | 2.7.4.6 | Nme1 and Nme2 | -
UMP kinase (UTP),nuclear (reversible) | 2 Uridine Diphosphate => Uridine-5'-Monophosphate + Uridine-5'-TrIphosphate | nucleus | - | Cmpk1 | -
UMP kinase (GTP),nuclear | Guanosine-5'-Triphosphate + Uridine-5'-Monophosphate => Guanosine-5'-Diphosphate + Uridine Diphosphate | nucleus | - | Cmpk1 | -
Nucleoside-diphosphate kinase (ATP:GDP), nuclear | Adenosine Triphosphate + Guanosine-5'-Diphosphate => Adenosine Diphosphate + Guanosine-5'-Triphosphate | nucleus | 2.7.4.6 | Nme2 and Nme1 | -
Nucleoside-diphosphate kinase (ATP:GDP), nuclear (reversible) | Adenosine Diphosphate + Guanosine-5'-Triphosphate => Adenosine Triphosphate + Guanosine-5'-Diphosphate | nucleus | 2.7.4.6 | Nme2 and Nme1 | -
Nucleoside-diphosphate kinase (ATP:GDP), nuclear | Adenosine Triphosphate + Guanosine-5'-Diphosphate => Adenosine Diphosphate + Guanosine-5'-Triphosphate | nucleus | 2.7.4.6 | Nme1 and Nme2 | -
Nucleoside-diphosphate kinase (ATP:GDP), nuclear (reversible) | Adenosine Diphosphate + Guanosine-5'-Triphosphate => Adenosine Triphosphate + Guanosine-5'-Diphosphate | nucleus | 2.7.4.6 | Nme1 and Nme2 | -
UMP kinase (GTP),nuclear (reversible) | Guanosine-5'-Diphosphate + Uridine Diphosphate => Guanosine-5'-Triphosphate + Uridine-5'-Monophosphate | nucleus | - | Cmpk1 | -
UMP kinase (dGTP),nuclear | Deoxyguanosine-5'-Triphosphate + Uridine-5'-Monophosphate => Deoxyguanosine-5'-Diphosphate + Uridine Diphosphate | nucleus | - | Cmpk1 | -
Nucleoside-diphosphate kinase (ATP:dGDP), nuclear | Adenosine Triphosphate + Deoxyguanosine-5'-Diphosphate => Adenosine Diphosphate + Deoxyguanosine-5'-Triphosphate | nucleus | 2.7.4.6 | Nme2 and Nme1 | -
Nucleoside-diphosphate kinase (ATP:dGDP), nuclear (reversible) | Adenosine Diphosphate + Deoxyguanosine-5'-Triphosphate => Adenosine Triphosphate + Deoxyguanosine-5'-Diphosphate | nucleus | 2.7.4.6 | Nme2 and Nme1 | -
Nucleoside-diphosphate kinase (ATP:dGDP), nuclear | Adenosine Triphosphate + Deoxyguanosine-5'-Diphosphate => Adenosine Diphosphate + Deoxyguanosine-5'-Triphosphate | nucleus | 2.7.4.6 | Nme1 and Nme2 | -
Nucleoside-diphosphate kinase (ATP:dGDP), nuclear (reversible) | Adenosine Diphosphate + Deoxyguanosine-5'-Triphosphate => Adenosine Triphosphate + Deoxyguanosine-5'-Diphosphate | nucleus | 2.7.4.6 | Nme1 and Nme2 | -
UMP kinase (dGTP),nuclear (reversible) | Deoxyguanosine-5'-Diphosphate + Uridine Diphosphate => Deoxyguanosine-5'-Triphosphate + Uridine-5'-Monophosphate | nucleus | - | Cmpk1 | -
UMP kinase  nuclear | Adenosine Triphosphate + Uridine-5'-Monophosphate => Adenosine Diphosphate + Uridine Diphosphate | nucleus | 2.7.4.14, 2.7.4.22, 2.7.4.4 | Cmpk1 | -
UMP kinase  nuclear (reversible) | Adenosine Diphosphate + Uridine Diphosphate => Adenosine Triphosphate + Uridine-5'-Monophosphate | nucleus | 2.7.4.14, 2.7.4.22, 2.7.4.4 | Cmpk1 | -
Deoxycytidine deaminase, nuclear | Deoxycytidine + Water + Proton => Deoxyuridine + Ammonium | nucleus | 3.5.4.5 | Aicda | -
Deoxycytidine kinase, mitochondrial (ATP) | Adenosine Triphosphate + Deoxycytidine => Adenosine Diphosphate + Deoxycytidylic Acid + Proton | mitochondrion | 2.7.1.145, 2.7.1.213, 2.7.1.74 | - | -
Deoxycytidine kinase, mitochondrial (ATP) (reversible) | Adenosine Diphosphate + Deoxycytidylic Acid + Proton => Adenosine Triphosphate + Deoxycytidine | mitochondrion | 2.7.1.145, 2.7.1.213, 2.7.1.74 | - | -
Deoxyuridine kinase (ATP:Deoxyuridine) | Adenosine Triphosphate + Deoxyuridine => Adenosine Diphosphate + Deoxyuridine-5'-Monophosphate + Proton | cytoplasm | 2.7.1.145, 2.7.1.21 | Tk1 | -
Deoxyuridine kinase (ATP:Deoxyuridine) | Adenosine Triphosphate + Deoxyuridine => Adenosine Diphosphate + Deoxyuridine-5'-Monophosphate + Proton | cytoplasm | 2.7.1.145, 2.7.1.21 | Tk2 | -
Deoxyuridine kinase (ATP:Deoxyuridine), mitochondrial | Adenosine Triphosphate + Deoxyuridine => Adenosine Diphosphate + Deoxyuridine-5'-Monophosphate + Proton | mitochondrion | 2.7.1.145, 2.7.1.21 | Tk2 | -
5'-nucleotidase (dUMP),mitochondrial | Deoxyuridine-5'-Monophosphate + Water => Deoxyuridine + Orthophosphate | mitochondrion | 3.1.3.5, 3.1.3.89 | Nt5m | -
Uridylate kinase (dUMP), mitochondrial | Adenosine Triphosphate + Deoxyuridine-5'-Monophosphate => Adenosine Diphosphate + Deoxyuridine-5'-Diphosphate | mitochondrion | 2.7.4.13, 2.7.4.4, 2.7.4.9 | Dtymk | -
ATP:dUDP phosphotransferase, mitochondria | Adenosine Triphosphate + Deoxyuridine-5'-Diphosphate => Adenosine Diphosphate + Deoxyuridine-5'-Triphosphate | mitochondrion | 2.7.4.6 | Nme4 | -
DUTP diphosphatase | Deoxyuridine-5'-Triphosphate + Water => Deoxyuridine-5'-Monophosphate + Proton + Diphosphate | mitochondrion | 3.6.1.-, 3.6.1.23, 3.6.1.9 | Dut | -
DUTP diphosphatase | Deoxyuridine-5'-Triphosphate + Water => Deoxyuridine-5'-Monophosphate + Proton + Diphosphate | mitochondrion | 3.6.1.-, 3.6.1.23, 3.6.1.9 | Itpa | -
ATP:dUDP phosphotransferase, mitochondria (reversible) | Adenosine Diphosphate + Deoxyuridine-5'-Triphosphate => Adenosine Triphosphate + Deoxyuridine-5'-Diphosphate | mitochondrion | 2.7.4.6 | Nme4 | -
ATP:dUDP phosphotransferase, mitochondria | Adenosine Triphosphate + Deoxyuridine-5'-Diphosphate => Adenosine Diphosphate + Deoxyuridine-5'-Triphosphate | mitochondrion | 2.7.4.6 | Nme6 | -
ATP:dUDP phosphotransferase, mitochondria (reversible) | Adenosine Diphosphate + Deoxyuridine-5'-Triphosphate => Adenosine Triphosphate + Deoxyuridine-5'-Diphosphate | mitochondrion | 2.7.4.6 | Nme6 | -
Uridylate kinase (dUMP), mitochondrial (reversible) | Adenosine Diphosphate + Deoxyuridine-5'-Diphosphate => Adenosine Triphosphate + Deoxyuridine-5'-Monophosphate | mitochondrion | 2.7.4.13, 2.7.4.4, 2.7.4.9 | Dtymk | -
Deoxyuridine phosphorylase | Deoxyuridine + Orthophosphate => 2-Deoxy-D-Ribose 1-Phosphate + Uracil | cytoplasm | 2.4.2.1, 2.4.2.2, 2.4.2.3, 2.4.2.4 | Pnp2 | -
Deoxyuridine phosphorylase (reversible) | 2-Deoxy-D-Ribose 1-Phosphate + Uracil => Deoxyuridine + Orthophosphate | cytoplasm | 2.4.2.1, 2.4.2.2, 2.4.2.3, 2.4.2.4 | Pnp2 | -
Deoxyuridine phosphorylase | Deoxyuridine + Orthophosphate => 2-Deoxy-D-Ribose 1-Phosphate + Uracil | cytoplasm | 2.4.2.1, 2.4.2.2, 2.4.2.3, 2.4.2.4 | Pnp | -
Deoxyuridine phosphorylase (reversible) | 2-Deoxy-D-Ribose 1-Phosphate + Uracil => Deoxyuridine + Orthophosphate | cytoplasm | 2.4.2.1, 2.4.2.2, 2.4.2.3, 2.4.2.4 | Pnp | -
Deoxyuridine phosphorylase | Deoxyuridine + Orthophosphate => 2-Deoxy-D-Ribose 1-Phosphate + Uracil | cytoplasm | 2.4.2.1, 2.4.2.2, 2.4.2.3, 2.4.2.4 | Upp2 | -
Deoxyuridine phosphorylase (reversible) | 2-Deoxy-D-Ribose 1-Phosphate + Uracil => Deoxyuridine + Orthophosphate | cytoplasm | 2.4.2.1, 2.4.2.2, 2.4.2.3, 2.4.2.4 | Upp2 | -
DUTP diphosphatase, nuclear | Deoxyuridine-5'-Triphosphate + Water => Deoxyuridine-5'-Monophosphate + Proton + Diphosphate | nucleus | 3.6.1.-, 3.6.1.23, 3.6.1.9 | Dut | -
Nucleoside-diphosphate kinase (ATP dIDP) | Adenosine Triphosphate + Deoxyinosine-5'-Diphosphate => Adenosine Diphosphate + Deoxyinosine-5'-Triphosphate | cytoplasm | 2.7.4.6 | Nme3 | -
Nucleoside-diphosphate kinase (ATP dIDP) (reversible) | Adenosine Diphosphate + Deoxyinosine-5'-Triphosphate => Adenosine Triphosphate + Deoxyinosine-5'-Diphosphate | cytoplasm | 2.7.4.6 | Nme3 | -
Nucleoside-diphosphate kinase (ATP dIDP) | Adenosine Triphosphate + Deoxyinosine-5'-Diphosphate => Adenosine Diphosphate + Deoxyinosine-5'-Triphosphate | cytoplasm | 2.7.4.6 | Nme2 and Nme1 | -
Nucleoside-diphosphate kinase (ATP dIDP) (reversible) | Adenosine Diphosphate + Deoxyinosine-5'-Triphosphate => Adenosine Triphosphate + Deoxyinosine-5'-Diphosphate | cytoplasm | 2.7.4.6 | Nme2 and Nme1 | -
Nucleoside-diphosphate kinase (ATP dIDP) | Adenosine Triphosphate + Deoxyinosine-5'-Diphosphate => Adenosine Diphosphate + Deoxyinosine-5'-Triphosphate | cytoplasm | 2.7.4.6 | Nme6 | -
Nucleoside-diphosphate kinase (ATP dIDP) (reversible) | Adenosine Diphosphate + Deoxyinosine-5'-Triphosphate => Adenosine Triphosphate + Deoxyinosine-5'-Diphosphate | cytoplasm | 2.7.4.6 | Nme6 | -
Nucleoside-diphosphate kinase (ATP dIDP) | Adenosine Triphosphate + Deoxyinosine-5'-Diphosphate => Adenosine Diphosphate + Deoxyinosine-5'-Triphosphate | cytoplasm | 2.7.4.6 | Nme7 | -
Nucleoside-diphosphate kinase (ATP dIDP) (reversible) | Adenosine Diphosphate + Deoxyinosine-5'-Triphosphate => Adenosine Triphosphate + Deoxyinosine-5'-Diphosphate | cytoplasm | 2.7.4.6 | Nme7 | -
Nucleoside triphosphate pyrophosphorylase (ditp) | Deoxyinosine-5'-Triphosphate + Water => 2-Deoxyinosine 5-Phosphate + Proton + Diphosphate | cytoplasm | 3.6.1.-, 3.6.1.66 | Itpa | -
5'-nucleotidase (dIMP) | 2-Deoxyinosine 5-Phosphate + Water => Deoxyinosine + Orthophosphate | cytoplasm | - | Nt5c | -
5'-nucleotidase (dIMP) | 2-Deoxyinosine 5-Phosphate + Water => Deoxyinosine + Orthophosphate | cytoplasm | - | Phex | -
Nucleoside-diphosphate kinase (ATP:dIDP), nuclear | Adenosine Triphosphate + Deoxyinosine-5'-Diphosphate => Adenosine Diphosphate + Deoxyinosine-5'-Triphosphate | nucleus | 2.7.4.6 | Nme2 and Nme1 | -
Nucleoside-diphosphate kinase (ATP:dIDP), nuclear (reversible) | Adenosine Diphosphate + Deoxyinosine-5'-Triphosphate => Adenosine Triphosphate + Deoxyinosine-5'-Diphosphate | nucleus | 2.7.4.6 | Nme2 and Nme1 | -
Nucleoside-diphosphate kinase (ATP:dIDP), nuclear | Adenosine Triphosphate + Deoxyinosine-5'-Diphosphate => Adenosine Diphosphate + Deoxyinosine-5'-Triphosphate | nucleus | 2.7.4.6 | Nme1 and Nme2 | -
Nucleoside-diphosphate kinase (ATP:dIDP), nuclear (reversible) | Adenosine Diphosphate + Deoxyinosine-5'-Triphosphate => Adenosine Triphosphate + Deoxyinosine-5'-Diphosphate | nucleus | 2.7.4.6 | Nme1 and Nme2 | -
Nucleoside-diphosphate kinase (ATP:dTDP), nuclear | Adenosine Triphosphate + Deoxythymidine-5'-Diphosphate => Adenosine Diphosphate + Deoxythymidine-5'-Triphosphate | nucleus | 2.7.4.6 | Nme2 and Nme1 | -
Nucleoside-diphosphate kinase (ATP:dTDP), nuclear (reversible) | Adenosine Diphosphate + Deoxythymidine-5'-Triphosphate => Adenosine Triphosphate + Deoxythymidine-5'-Diphosphate | nucleus | 2.7.4.6 | Nme2 and Nme1 | -
Nucleoside-diphosphate kinase (ATP:dTDP), nuclear | Adenosine Triphosphate + Deoxythymidine-5'-Diphosphate => Adenosine Diphosphate + Deoxythymidine-5'-Triphosphate | nucleus | 2.7.4.6 | Nme1 and Nme2 | -
Nucleoside-diphosphate kinase (ATP:dTDP), nuclear (reversible) | Adenosine Diphosphate + Deoxythymidine-5'-Triphosphate => Adenosine Triphosphate + Deoxythymidine-5'-Diphosphate | nucleus | 2.7.4.6 | Nme1 and Nme2 | -
Nucleoside-diphosphate kinase (ATP:dUDP), nuclear | Adenosine Triphosphate + Deoxyuridine-5'-Diphosphate => Adenosine Diphosphate + Deoxyuridine-5'-Triphosphate | nucleus | 2.7.4.6 | Nme2 and Nme1 | -
Nucleoside-diphosphate kinase (ATP:dUDP), nuclear (reversible) | Adenosine Diphosphate + Deoxyuridine-5'-Triphosphate => Adenosine Triphosphate + Deoxyuridine-5'-Diphosphate | nucleus | 2.7.4.6 | Nme2 and Nme1 | -
Nucleoside-diphosphate kinase (ATP:dUDP), nuclear | Adenosine Triphosphate + Deoxyuridine-5'-Diphosphate => Adenosine Diphosphate + Deoxyuridine-5'-Triphosphate | nucleus | 2.7.4.6 | Nme1 and Nme2 | -
Nucleoside-diphosphate kinase (ATP:dUDP), nuclear (reversible) | Adenosine Diphosphate + Deoxyuridine-5'-Triphosphate => Adenosine Triphosphate + Deoxyuridine-5'-Diphosphate | nucleus | 2.7.4.6 | Nme1 and Nme2 | -
Nucleoside diphosphate kinase  ATPIDP | Adenosine Triphosphate + Inosine-5'-Diphosphate => Adenosine Diphosphate + Iinosine-5'-Triphosphate | cytoplasm | 2.7.4.6 | Nme3 | -
Nucleoside diphosphate kinase  ATPIDP (reversible) | Adenosine Diphosphate + Iinosine-5'-Triphosphate => Adenosine Triphosphate + Inosine-5'-Diphosphate | cytoplasm | 2.7.4.6 | Nme3 | -
Nucleoside diphosphate kinase  ATPIDP | Adenosine Triphosphate + Inosine-5'-Diphosphate => Adenosine Diphosphate + Iinosine-5'-Triphosphate | cytoplasm | 2.7.4.6 | Nme2 and Nme1 | -
Nucleoside diphosphate kinase  ATPIDP (reversible) | Adenosine Diphosphate + Iinosine-5'-Triphosphate => Adenosine Triphosphate + Inosine-5'-Diphosphate | cytoplasm | 2.7.4.6 | Nme2 and Nme1 | -
Nucleoside diphosphate kinase  ATPIDP | Adenosine Triphosphate + Inosine-5'-Diphosphate => Adenosine Diphosphate + Iinosine-5'-Triphosphate | cytoplasm | 2.7.4.6 | Nme6 | -
Nucleoside diphosphate kinase  ATPIDP (reversible) | Adenosine Diphosphate + Iinosine-5'-Triphosphate => Adenosine Triphosphate + Inosine-5'-Diphosphate | cytoplasm | 2.7.4.6 | Nme6 | -
Nucleoside diphosphate kinase  ATPIDP | Adenosine Triphosphate + Inosine-5'-Diphosphate => Adenosine Diphosphate + Iinosine-5'-Triphosphate | cytoplasm | 2.7.4.6 | Nme7 | -
Nucleoside diphosphate kinase  ATPIDP (reversible) | Adenosine Diphosphate + Iinosine-5'-Triphosphate => Adenosine Triphosphate + Inosine-5'-Diphosphate | cytoplasm | 2.7.4.6 | Nme7 | -
Nucleoside triphosphate pyrophosphorylase (itp) | Water + Iinosine-5'-Triphosphate => Proton + Inosine-5'-Monophosphate + Diphosphate | cytoplasm | 3.6.1.-, 3.6.1.8, 3.6.1.9 | Itpa | -
Nucleoside-diphosphate kinase (ATP:IDP), nuclear | Adenosine Triphosphate + Inosine-5'-Diphosphate => Adenosine Diphosphate + Iinosine-5'-Triphosphate | nucleus | 2.7.4.6 | Nme2 and Nme1 | -
Nucleoside-diphosphate kinase (ATP:IDP), nuclear (reversible) | Adenosine Diphosphate + Iinosine-5'-Triphosphate => Adenosine Triphosphate + Inosine-5'-Diphosphate | nucleus | 2.7.4.6 | Nme2 and Nme1 | -
Nucleoside-diphosphate kinase (ATP:IDP), nuclear | Adenosine Triphosphate + Inosine-5'-Diphosphate => Adenosine Diphosphate + Iinosine-5'-Triphosphate | nucleus | 2.7.4.6 | Nme1 and Nme2 | -
Nucleoside-diphosphate kinase (ATP:IDP), nuclear (reversible) | Adenosine Diphosphate + Iinosine-5'-Triphosphate => Adenosine Triphosphate + Inosine-5'-Diphosphate | nucleus | 2.7.4.6 | Nme1 and Nme2 | -
5'-nucleotidase (dTMP), mitochondrial | Deoxythymidine-5'-Phosphate + Water => Orthophosphate + Thymidine | mitochondrion | 3.1.3.35, 3.1.3.5, 3.1.3.89 | Nt5m | -
Thymidine kinase (ATP:thymidine) | Adenosine Triphosphate + Thymidine => Adenosine Diphosphate + Deoxythymidine-5'-Phosphate + Proton | mitochondrion | 2.7.1.145, 2.7.1.21 | Tk2 | -